Parabacteroides_sp__ASF519_SEED_model (gregmedlock/bagm): Lysine biosynthesis
Organism: Parabacteroides sp. ASF519
7 reactions and 4 genes.
The model file names no subsystems; reactions are grouped by the subsystem or pathway that their identifiers have in BiGG, VMH, KEGG or MetaCyc, so a group may be only a fragment of its pathway.

1. LL-2,6-Diaminoheptanedioate 2-epimerase (rxn01974_c0), EC 5.1.1.7
   LL-2,6-Diaminopimelate <-> meso-2,6-Diaminopimelate  (cytosol_0)
   Genes: fig|1235803.3.peg.4019

2. meso-2,6-diaminoheptanedioate:NADP+ oxidoreductase (deaminating) (rxn01991_c0), EC 1.4.1.16
   H2O + NADP + meso-2,6-Diaminopimelate <-> NADPH + NH3 + H+ + L-2-Amino-6-oxopimelate  (cytosol_0)
   Genes: fig|1235803.3.peg.2867

3. rxn03012 (rxn03012_c0), EC 3.5.99.-
   L-2-Amino-6-oxopimelate -> H2O + H+ + tetrahydrodipicolinate  (cytosol_0)
   Genes: unknown gene

4. meso 2 6 diaminoheptanedioate carboxy lyase L lysine forming (rxn00313_c0), EC 4.1.1.20
   H+ + meso-2,6-Diaminopimelate <-> CO2 + L-Lysine  (cytosol_0)
   Genes: fig|1235803.3.peg.3552

5. UDP N acetylmuramoyl L alanyl D glutamate L meso 2 6 diaminoheptanedioate gamma ligase ADP forming (rxn02011_c0), EC 6.3.2.13
   UDP-N-acetylmuramoyl-L-alanyl-D-glutamate + meso-2,6-Diaminopimelate + ATP -> UDP-N-acetylmuramoyl-L-alanyl-D-gamma-glutamyl-meso-2-6-diaminopimelate + H+ + ADP + Phosphate  (cytosol_0)
   Genes: unknown gene

6. UDP N acetylmuramoyl L alanyl D glutamyl meso 2 6 diaminoheptanedioate D alanyl D alanine ligaseADP forming (rxn03164_c0), EC 6.3.2.10, 6.3.2.15
   ATP + Ala-Ala + UDP-N-acetylmuramoyl-L-alanyl-D-gamma-glutamyl-meso-2-6-diaminopimelate -> Phosphate + UDP-N-acetylmuramoyl-L-alanyl-D-glutamyl-6-carboxy-L-lysyl-D-alanyl- D-alanine + H+ + ADP  (cytosol_0)
   Genes: unknown gene

7. LL-2,6-diaminoheptanedioate:2-oxoglutarate aminotransferase (rxn07441_c0), EC 2.6.1.83
   2-Oxoglutarate + LL-2,6-Diaminopimelate -> H2O + L-Glutamate + H+ + tetrahydrodipicolinate  (cytosol_0)
   Genes: fig|1235803.3.peg.4018